Pathway: Ribosome biogenesis in eukaryotes - Microbacterium sp. SGAir0570
KEGG pathway mics03008
Organism: Microbacterium sp. SGAir0570 (Prokaryotes > Bacteria > Actinomycetota > Microbacterium)
Derived from the reference map by orthology, which does not show that the pathway is active here.
Class: Genetic Information Processing > Translation

Genes:
- C1N74_07470: ribonuclease III [K03685; EC 3.1.26.3]
- C1N74_07870: oligoribonuclease [K13288; EC 3.1.-.-]
